PHAs Metabolism in an organism or community that the file does not name
Subsystem of I3M07 (sirno/misosoup), a genome-scale metabolic model of an organism or community that the file does not name. It holds 14 reactions and 1 gene.
The model file names no subsystems; reactions are grouped by the subsystem or pathway that their identifiers have in BiGG, VMH, KEGG or MetaCyc, so a group may be only a fragment of its pathway.

reaction | equation | compartment | EC | gene rule | PMID
DPHAPC100 | CoA + C10:0-Medium-chain length Polyhydroxyalkanoate. => (R)-Hydroxydecanoyl-CoA + Medium-chain length Polyhydroxyalkanoate growing. | cytosol | - | - | -
PHAPC100 | (R)-Hydroxydecanoyl-CoA + Medium-chain length Polyhydroxyalkanoate growing. => CoA + C10:0-Medium-chain length Polyhydroxyalkanoate. | cytosol | - | SEED_fig_6666666_304750_peg_3027 | -
PHAPC120 | (R)-3-Hydroxydodecanoyl-CoA + Medium-chain length Polyhydroxyalkanoate growing. => CoA + C12:0-Medium-chain length Polyhydroxyalkanoate. | cytosol | - | SEED_fig_6666666_304750_peg_3027 | -
DPHAPC120 | CoA + C12:0-Medium-chain length Polyhydroxyalkanoate. => (R)-3-Hydroxydodecanoyl-CoA + Medium-chain length Polyhydroxyalkanoate growing. | cytosol | - | - | -
PHAPC121 | (R)-Hydroxydodecanoyl-5-en-CoA + Medium-chain length Polyhydroxyalkanoate growing. => CoA + C12:1-Medium-chain length Polyhydroxyalkanoate. | cytosol | - | SEED_fig_6666666_304750_peg_3027 | -
DPHAPC121 | CoA + C12:1-Medium-chain length Polyhydroxyalkanoate. => (R)-Hydroxydodecanoyl-5-en-CoA + Medium-chain length Polyhydroxyalkanoate growing. | cytosol | - | - | -
PHAPC140 | (R)-3-hydroxytetradecanoyl-coa + Medium-chain length Polyhydroxyalkanoate growing. => CoA + C14:0-Medium-chain length Polyhydroxyalkanoate. | cytosol | - | SEED_fig_6666666_304750_peg_3027 | -
DPHAPC140 | CoA + C14:0-Medium-chain length Polyhydroxyalkanoate. => (R)-3-hydroxytetradecanoyl-coa + Medium-chain length Polyhydroxyalkanoate growing. | cytosol | - | - | -
PHAPC141 | (R)-3-hydroxy-cis-myristol-7-eoyl-CoA + Medium-chain length Polyhydroxyalkanoate growing. => CoA + C14:1-Medium-chain length Polyhydroxyalkanoate. | cytosol | - | SEED_fig_6666666_304750_peg_3027 | -
DPHAPC141 | CoA + C14:1-Medium-chain length Polyhydroxyalkanoate. => (R)-3-hydroxy-cis-myristol-7-eoyl-CoA + Medium-chain length Polyhydroxyalkanoate growing. | cytosol | - | - | -
PHAPC60 | (R)-Hydroxyhexanoyl-CoA + Medium-chain length Polyhydroxyalkanoate growing. => CoA + C6:0-Medium-chain length Polyhydroxyalkanoate | cytosol | - | SEED_fig_6666666_304750_peg_3027 | -
DPHAPC60 | CoA + C6:0-Medium-chain length Polyhydroxyalkanoate => (R)-Hydroxyhexanoyl-CoA + Medium-chain length Polyhydroxyalkanoate growing. | cytosol | - | - | -
PHAPC80 | (R)-Hydroxyoctanoyl-CoA + Medium-chain length Polyhydroxyalkanoate growing. => CoA + C8:0-Medium-chain length Polyhydroxyalkanoate. | cytosol | - | SEED_fig_6666666_304750_peg_3027 | -
DPHAPC80 | CoA + C8:0-Medium-chain length Polyhydroxyalkanoate. => (R)-Hydroxyoctanoyl-CoA + Medium-chain length Polyhydroxyalkanoate growing. | cytosol | - | - | -